Cardiolipin Biosynthesis CL(20:2(11Z,14Z)/18:0/18:0/18:1(9Z)) (SMP0693888)

Organism: Rattus norvegicus
Category: Metabolite Pathway / Metabolic
Propagated by homology from SMP0238196

Summary
Cardiolipin (CL) is an important component of the inner mitochondrial membrane where it constitutes about 20% of the total lipid composition. It is essential for the optimal function of numerous enzymes that are involved in mitochondrial energy metabolism (Wikipedia). Cardiolipin biosynthesis occurs mainly in the mitochondria, but there also exists an alternative synthesis route for CDP-diacylglycerol that takes place in the endoplasmic reticulum. This second route may supplement this pathway. All membrane-localized enzymes are coloured dark green in the image. First, dihydroxyacetone phosphate (or glycerone phosphate) from glycolysis is used by the cytosolic enzyme glycerol-3-phosphate dehydrogenase [NAD(+)] to synthesize sn-glycerol 3-phosphate. Second, the mitochondrial outer membrane enzyme glycerol-3-phosphate acyltransferase esterifies an acyl-group to the sn-1 position of sn-glycerol 3-phosphate to form 1-acyl-sn-glycerol 3-phosphate (lysophosphatidic acid or LPA). Third, the enzyme 1-acyl-sn-glycerol-3-phosphate acyltransferase converts LPA into phosphatidic acid (PA or 1,2-diacyl-sn-glycerol 3-phosphate) by esterifying an acyl-group to the sn-2 position of the glycerol backbone. PA is then transferred to the inner mitochondrial membrane to continue cardiolipin synthesis. Fourth, magnesium-dependent phosphatidate cytidylyltransferase catalyzes the conversion of PA into CDP-diacylglycerol. Fifth, CDP-diacylglycerol--glycerol-3-phosphate 3-phosphatidyltransferase synthesizes phosphatidylglycerophosphate (PGP). Sixth, phosphatidylglycerophosphatase and protein-tyrosine phosphatase dephosphorylates PGP to form phosphatidylglycerol (PG). Last, cardiolipin synthase catalyzes the synthesis of cardiolipin by transferring a phosphatidyl group from a second CDP-diacylglycerol to PG. It requires a divalent metal cation cofactor.

References
PMID 15057822, PMID 22673903, PMID 15489334, PMID 15632090